HMR_ecModel (SysBioChalmers/EnzymeConstrained_humanModels): Reactions with no subsystem (part 11 of 23)
Organism: an organism or community that the file does not name
7571 reactions and 3280 genes.

- estradiol-17beta + UDP-glucuronate → pmet_HMR_7648 in the endoplasmic reticulum. (arm), no gene assigned.
- NAD+ + pregnenolone → pmet_HMR_7930 in the cytosol. (arm), no gene assigned.
- NAD+ + pregnenolone → pmet_HMR_7931 in the endoplasmic reticulum. (arm), no gene assigned.
- 17alpha-hydroxypregnenolone + NAD+ → pmet_HMR_7939 in the endoplasmic reticulum. (arm), no gene assigned.
- H+ + NADPH + 2 O2 + testosterone → pmet_HMR_7941 in the endoplasmic reticulum. (arm), no gene assigned.
- testosterone + UDP-glucuronate → pmet_HMR_7959 in the endoplasmic reticulum. (arm), no gene assigned.
- estrone + UDP-glucuronate → pmet_HMR_7962 in the endoplasmic reticulum. (arm), no gene assigned.
- androsterone + UDP-glucuronate → pmet_HMR_7965 in the endoplasmic reticulum. (arm), no gene assigned.
- estrone + H+ + NADH → pmet_HMR_7968 in the endoplasmic reticulum. (arm), no gene assigned.
- 16alpha-hydroxydehydroepiandrosterone + H+ + NADH → pmet_HMR_7971 in the endoplasmic reticulum. (arm), no gene assigned.
- 16alpha-hydroxydehydroepiandrosterone + H+ + NADPH → pmet_HMR_7972 in the endoplasmic reticulum. (arm), no gene assigned.
- etiocholanolone + UDP-glucuronate → pmet_HMR_7980 in the endoplasmic reticulum. (arm), no gene assigned.
- estriol + UDP-glucuronate → pmet_HMR_7984 in the endoplasmic reticulum. (arm), no gene assigned.
- 5-alpha-dihydrotestosterone + UDP-glucuronate → pmet_HMR_7987 in the endoplasmic reticulum. (arm), no gene assigned.
- 17alpha-hydroxypregnenolone + H+ + NADPH + O2 → pmet_HMR_1960 in the endoplasmic reticulum. (arm), no gene assigned.
- 5-androstene-3,17-dione + H+ + NAD+ → pmet_HMR_1970 in the cytosol. (arm), no gene assigned.
- 5-androstene-3,17-dione + H+ + NAD+ → pmet_HMR_1971 in the endoplasmic reticulum. (arm), no gene assigned.
- 4-androstene-3,17-dione + H+ + NADPH → pmet_HMR_1973 in the cytosol. (arm), no gene assigned.
- H+ + NADPH + testosterone → pmet_HMR_1976 in the cytosol. (arm), no gene assigned.
- H+ + NADPH + testosterone → pmet_HMR_1977 in the endoplasmic reticulum. (arm), no gene assigned.
- pregn-5-ene-3,20-dione-17-ol → pmet_HMR_1983 in the cytosol. (arm), no gene assigned.
- 5alpha-androstane-3,17-dione + H+ + NADH → pmet_HMR_2016 in the cytosol. (arm), no gene assigned.
- 5alpha-androstane-3,17-dione + H+ + NADH → pmet_HMR_2017 in the endoplasmic reticulum. (arm), no gene assigned.
- 5alpha-androstane-3,17-dione + H+ + NADPH → pmet_HMR_2018 in the cytosol. (arm), no gene assigned.
- 5alpha-androstane-3,17-dione + H+ + NADPH → pmet_HMR_2019 in the endoplasmic reticulum. (arm), no gene assigned.
- 5-alpha-dihydrotestosterone + NADH → pmet_HMR_2022 in the cytosol. (arm), no gene assigned.
- 5-alpha-dihydrotestosterone + NADH → pmet_HMR_2024 in the endoplasmic reticulum. (arm), no gene assigned.
- isopentenyl-pPP → pmet_HMR_1454 in the cytosol. (arm), no gene assigned.
- 14-demethyllanosterol + H+ + NADPH + O2 → pmet_HMR_1490 in the cytosol. (arm), no gene assigned.
- 4alpha-hydroxymethyl-4beta-methyl-5alpha-cholesta-8,24-dien-3beta-ol + H+ + NADPH + O2 → pmet_HMR_1493 in the cytosol. (arm), no gene assigned.
- 4alpha-formyl-4beta-methyl-5alpha-cholesta-8,24-dien-3beta-ol + H+ + NADPH + O2 → pmet_HMR_1494 in the cytosol. (arm), no gene assigned.
- 4alpha-carboxy-4beta-methyl-5alpha-cholesta-8,24-dien-3beta-ol + NADP+ → pmet_HMR_1495 in the cytosol. (arm), no gene assigned.
- 4alpha-methylzymosterol + H+ + NADPH + O2 → pmet_HMR_1502 in the cytosol. (arm), no gene assigned.
- 4alpha-hydroxymethyl-5alpha-cholesta-8,24-dien-3beta-ol + H+ + NADPH + O2 → pmet_HMR_1503 in the cytosol. (arm), no gene assigned.
- 4alpha-formyl-5alpha-cholesta-8,24-dien-3beta-ol + H+ + NADPH + O2 → pmet_HMR_1504 in the cytosol. (arm), no gene assigned.
- 4,4-dimethyl-5alpha-cholesta-8-en-3-beta-ol + H+ + NADPH + O2 → pmet_HMR_1543 in the cytosol. (arm), no gene assigned.
- 4alpha-hydroxymethyl-4beta-methyl-5alpha-cholesta-8-en-3beta-ol + H+ + NADPH + O2 → pmet_HMR_1544 in the cytosol. (arm), no gene assigned.
- 4alpha-formyl-4beta-methyl-5alpha-cholesta-8-en-3beta-ol + H+ + NADPH + O2 → pmet_HMR_1545 in the cytosol. (arm), no gene assigned.
- 4alpha-methyl-cholesta-8-enol + H+ + NADPH + O2 → pmet_HMR_1548 in the cytosol. (arm), no gene assigned.
- 4alpha-hydroxymethyl-5alpha-cholesta-8-en-3beta-ol + H+ + NADPH + O2 → pmet_HMR_1549 in the cytosol. (arm), no gene assigned.
- 4alpha-formyl-5alpha-cholesta-8-en-3beta-ol + H+ + NADPH + O2 → pmet_HMR_1550 in the cytosol. (arm), no gene assigned.
- dimethylallyl-PP + isopentenyl-pPP → pmet_HMR_1457 in the cytosol. (arm), no gene assigned.
- geranyl-PP + isopentenyl-pPP → pmet_HMR_1460 in the cytosol. (arm), no gene assigned.
- HMG-CoA → pmet_HMR_1577 in the mitochondria. (arm), no gene assigned.
- 2 H+ + O2 + testosterone → pmet_HMR_2029 in the cytosol. (arm), no gene assigned.
- 19-hydroxytestosterone + 2 H+ + O2 → pmet_HMR_2030 in the cytosol. (arm), no gene assigned.
- 19-oxo-testosterone + 2 H+ + O2 → pmet_HMR_2031 in the cytosol. (arm), no gene assigned.
- 4-androstene-3,17-dione + 2 H+ + O2 → pmet_HMR_2032 in the cytosol. (arm), no gene assigned.
- 19-hydroxyandrostenedione + 2 H+ + O2 → pmet_HMR_2033 in the cytosol. (arm), no gene assigned.
- 19-oxoandrostenedione + 2 H+ + O2 → pmet_HMR_2034 in the cytosol. (arm), no gene assigned.
- estrone + H+ + NADPH → pmet_HMR_2036 in the cytosol. (arm), no gene assigned.
- estrone 3-sulfate + H2O → pmet_HMR_2038 in the cytosol. (arm), no gene assigned.
- estradiol-17beta + H+ + NADPH + O2 → pmet_HMR_2042 in the cytosol. (arm), no gene assigned.
- estradiol-17beta + H+ + NADPH + O2 → pmet_HMR_2043 in the endoplasmic reticulum. (arm), no gene assigned.
- 2-hydroxy-3-methoxy-17beta-estradiol + SAH → pmet_HMR_2044 in the cytosol. (arm), no gene assigned.
- 2-hydroxyestradiol-17beta + SAM → pmet_HMR_2045 in the cytosol. (arm), no gene assigned.
- 4-hydroxy-17beta-estradiol + SAM → pmet_HMR_2048 in the cytosol. (arm), no gene assigned.
- 4-hydroxyestrone + SAM → pmet_HMR_2052 in the cytosol. (arm), no gene assigned.
- estrone + H+ + NADPH + O2 → pmet_HMR_2053 in the cytosol. (arm), no gene assigned.
- estrone + H+ + NADPH + O2 → pmet_HMR_2054 in the endoplasmic reticulum. (arm), no gene assigned.
- 2-hydroxyestrone + SAM → pmet_HMR_2058 in the cytosol. (arm), no gene assigned.
- 2-hydroxyestrone + SAM → pmet_HMR_2059 in the endoplasmic reticulum. (arm), no gene assigned.
- 2-hydroxy-3-methoxyestrone + SAH → pmet_HMR_2060 in the cytosol. (arm), no gene assigned.
- 2-hydroxyestrone + H2O2 → pmet_HMR_2061 in the cytosol. (arm), no gene assigned.
- 2-hydroxyestrone + H2O2 → pmet_HMR_2062 in the lysosome. (arm), no gene assigned.
- 2-hydroxyestrone + H2O2 → pmet_HMR_2063 in the endoplasmic reticulum. (arm), no gene assigned.
- 2-hydroxyestrone-1-S-glutathione → pmet_HMR_2068 in the cytosol. (arm), no gene assigned.
- 2-hydroxyestrone-1-S-glutathione → pmet_HMR_2069 in the mitochondria. (arm), no gene assigned.
- 2-hydroxyestrone-1-S-glutathione → pmet_HMR_2070 in the endoplasmic reticulum. (arm), no gene assigned.
- 2-hydroxyestrone-1-S-glutathione → pmet_HMR_2071 in the peroxisome. (arm), no gene assigned.
- 2-hydroxyestrone-4-S-glutathione → pmet_HMR_2072 in the cytosol. (arm), no gene assigned.
- 2-hydroxyestrone-4-S-glutathione → pmet_HMR_2073 in the mitochondria. (arm), no gene assigned.
- 2-hydroxyestrone-4-S-glutathione → pmet_HMR_2074 in the endoplasmic reticulum. (arm), no gene assigned.
- 2-hydroxyestrone-4-S-glutathione → pmet_HMR_2075 in the peroxisome. (arm), no gene assigned.
- 4-hydroxyestrone + H2O2 → pmet_HMR_2076 in the cytosol. (arm), no gene assigned.
- 4-hydroxyestrone + H2O2 → pmet_HMR_2077 in the lysosome. (arm), no gene assigned.
- 4-hydroxyestrone + H2O2 → pmet_HMR_2078 in the endoplasmic reticulum. (arm), no gene assigned.
- 4-hydroxyestrone-2-S-glutathione → pmet_HMR_2083 in the cytosol. (arm), no gene assigned.
- 4-hydroxyestrone-2-S-glutathione → pmet_HMR_2084 in the mitochondria. (arm), no gene assigned.
- 4-hydroxyestrone-2-S-glutathione → pmet_HMR_2085 in the endoplasmic reticulum. (arm), no gene assigned.
- 4-hydroxyestrone-2-S-glutathione → pmet_HMR_2086 in the peroxisome. (arm), no gene assigned.
- 17beta-estradiol-3,4-semiquinone + 2 H2O → pmet_HMR_2088 in the cytosol. (arm), no gene assigned.
- 17beta-estradiol-3,4-semiquinone + 2 H2O → pmet_HMR_2089 in the lysosome. (arm), no gene assigned.
- 17beta-estradiol-3,4-quinone + GSH → pmet_HMR_2095 in the cytosol. (arm), no gene assigned.
- 17beta-estradiol-3,4-quinone + GSH → pmet_HMR_2096 in the mitochondria. (arm), no gene assigned.
- 17beta-estradiol-3,4-quinone + GSH → pmet_HMR_2097 in the endoplasmic reticulum. (arm), no gene assigned.
- 17beta-estradiol-3,4-quinone + GSH → pmet_HMR_2098 in the peroxisome. (arm), no gene assigned.
- 17beta-estradiol-2,3-semiquinone + 2 H+ + H2O → pmet_HMR_2099 in the cytosol. (arm), no gene assigned.
- 17beta-estradiol-2,3-semiquinone + 2 H+ + H2O → pmet_HMR_2100 in the lysosome. (arm), no gene assigned.
- 17beta-estradiol-2,3-quinone + GSH → pmet_HMR_2106 in the cytosol. (arm), no gene assigned.
- 17beta-estradiol-2,3-quinone + GSH → pmet_HMR_2107 in the mitochondria. (arm), no gene assigned.
- 17beta-estradiol-2,3-quinone + GSH → pmet_HMR_2108 in the endoplasmic reticulum. (arm), no gene assigned.
- 17beta-estradiol-2,3-quinone + GSH → pmet_HMR_2109 in the peroxisome. (arm), no gene assigned.
- 17beta-estradiol-2,3-quinone + GSH → pmet_HMR_2110 in the cytosol. (arm), no gene assigned.
- 17beta-estradiol-2,3-quinone + GSH → pmet_HMR_2111 in the mitochondria. (arm), no gene assigned.
- 17beta-estradiol-2,3-quinone + GSH → pmet_HMR_2112 in the endoplasmic reticulum. (arm), no gene assigned.
- 17beta-estradiol-2,3-quinone + GSH → pmet_HMR_2113 in the peroxisome. (arm), no gene assigned.
- cholesterol-ester-laur + H2O → pmet_HMR_3538 in the lysosome. (arm), no gene assigned.
- cholesterol-ester-tridec + H2O → pmet_HMR_3539 in the lysosome. (arm), no gene assigned.
- cholesterol-ester-myrist + H2O → pmet_HMR_3540 in the lysosome. (arm), no gene assigned.
- cholesterol-ester-9-tetrade + H2O → pmet_HMR_3541 in the lysosome. (arm), no gene assigned.
- cholesterol-ester-7-tetrade + H2O → pmet_HMR_3542 in the lysosome. (arm), no gene assigned.
- cholesterol-ester-5-tetra + H2O → pmet_HMR_3543 in the lysosome. (arm), no gene assigned.
- cholesterol-ester-penta + H2O → pmet_HMR_3544 in the lysosome. (arm), no gene assigned.
- cholesterol-ester-palm + H2O → pmet_HMR_3545 in the lysosome. (arm), no gene assigned.
- cholesterol-ester-7-hexa + H2O → pmet_HMR_3546 in the lysosome. (arm), no gene assigned.
- cholesterol-ester-palmn + H2O → pmet_HMR_3547 in the lysosome. (arm), no gene assigned.
- cholesterol-ester-hepta + H2O → pmet_HMR_3548 in the lysosome. (arm), no gene assigned.
- cholesterol-ester-10-hepta + H2O → pmet_HMR_3549 in the lysosome. (arm), no gene assigned.
- cholesterol-ester-9-heptade + H2O → pmet_HMR_3550 in the lysosome. (arm), no gene assigned.
- cholesterol-ester-stea + H2O → pmet_HMR_3551 in the lysosome. (arm), no gene assigned.
- cholesterol-ester-ol + H2O → pmet_HMR_3552 in the lysosome. (arm), no gene assigned.
- cholesterol-ester-13-octade + H2O → pmet_HMR_3553 in the lysosome. (arm), no gene assigned.
- cholesterol-ester-cis-vac + H2O → pmet_HMR_3554 in the lysosome. (arm), no gene assigned.
- cholesterol-ester-9-octa + H2O → pmet_HMR_3555 in the lysosome. (arm), no gene assigned.
- cholesterol-ester-7-octade + H2O → pmet_HMR_3556 in the lysosome. (arm), no gene assigned.
- cholesterol-ester-6,9-octa + H2O → pmet_HMR_3557 in the lysosome. (arm), no gene assigned.
- cholesterol-ester-nanode + H2O → pmet_HMR_3558 in the lysosome. (arm), no gene assigned.
- cholesterol-ester-eico + H2O → pmet_HMR_3559 in the lysosome. (arm), no gene assigned.
- cholesterol-ester-13-eicose + H2O → pmet_HMR_3560 in the lysosome. (arm), no gene assigned.
- cholesterol-ester-11-eico + H2O → pmet_HMR_3561 in the lysosome. (arm), no gene assigned.
- cholesterol-ester-9-eicose + H2O → pmet_HMR_3562 in the lysosome. (arm), no gene assigned.
- cholesterol-ester-8,11-eico + H2O → pmet_HMR_3563 in the lysosome. (arm), no gene assigned.
- cholesterol-ester-5,8,11-eico + H2O → pmet_HMR_3564 in the lysosome. (arm), no gene assigned.
- cholesterol-ester-heneico + H2O → pmet_HMR_3565 in the lysosome. (arm), no gene assigned.
- cholesterol-ester-docosa + H2O → pmet_HMR_3566 in the lysosome. (arm), no gene assigned.
- cholesterol-ester-13-docose + H2O → pmet_HMR_3567 in the lysosome. (arm), no gene assigned.
- cholesterol-ester-11-docose + H2O → pmet_HMR_3568 in the lysosome. (arm), no gene assigned.
- cholesterol-ester-trico + H2O → pmet_HMR_3569 in the lysosome. (arm), no gene assigned.
- cholesterol-ester-tetraco + H2O → pmet_HMR_3570 in the lysosome. (arm), no gene assigned.
- cholesterol-ester-15-tetra + H2O → pmet_HMR_3571 in the lysosome. (arm), no gene assigned.
- cholesterol-ester-hexacosa + H2O → pmet_HMR_3572 in the lysosome. (arm), no gene assigned.
- cholesterol-ester-hexecose + H2O → pmet_HMR_3573 in the lysosome. (arm), no gene assigned.
- cholesterol-ester-linolen + H2O → pmet_HMR_3574 in the lysosome. (arm), no gene assigned.
- cholesterol-ester-6,9,12,15-octa + H2O → pmet_HMR_3575 in the lysosome. (arm), no gene assigned.
- cholesterol-ester-8,11,14,17-eico + H2O → pmet_HMR_3576 in the lysosome. (arm), no gene assigned.
- cholesterol-ester-5,8,11,14,17-eico + H2O → pmet_HMR_3577 in the lysosome. (arm), no gene assigned.
- cholesterol-ester-7,10,13,16,19-docosa + H2O → pmet_HMR_3578 in the lysosome. (arm), no gene assigned.
- cholesterol-ester-9,12,15,18,21-tetra + H2O → pmet_HMR_3579 in the lysosome. (arm), no gene assigned.
- cholesterol-ester-6,9,12,15,18,21-tetra + H2O → pmet_HMR_3580 in the lysosome. (arm), no gene assigned.
- cholesterol-ester-4,7,10,13,16,19-doco + H2O → pmet_HMR_3581 in the lysosome. (arm), no gene assigned.
- cholesterol-ester-11,14,17-eico + H2O → pmet_HMR_3582 in the lysosome. (arm), no gene assigned.
- cholesterol-ester-13,16,19-doco + H2O → pmet_HMR_3583 in the lysosome. (arm), no gene assigned.
- cholesterol-ester-10,13,16,19-docosa + H2O → pmet_HMR_3584 in the lysosome. (arm), no gene assigned.
- cholesterol-ester-12,15,18,21-tetracosa + H2O → pmet_HMR_3585 in the lysosome. (arm), no gene assigned.
- cholesterol-ester-lin + H2O → pmet_HMR_3586 in the lysosome. (arm), no gene assigned.
- cholesterol-ester-gamma-lin + H2O → pmet_HMR_3587 in the lysosome. (arm), no gene assigned.
- cholesterol-ester-dihomo-gamma + H2O → pmet_HMR_3588 in the lysosome. (arm), no gene assigned.
- cholesterol-ester-arach + H2O → pmet_HMR_3589 in the lysosome. (arm), no gene assigned.
- cholesterol-ester-7,10,13,16-docosa + H2O → pmet_HMR_3590 in the lysosome. (arm), no gene assigned.
- cholesterol-ester-9,12,15,18-tetraco + H2O → pmet_HMR_3591 in the lysosome. (arm), no gene assigned.
- cholesterol-ester-6,9,12,15,18-tetraco + H2O → pmet_HMR_3592 in the lysosome. (arm), no gene assigned.
- cholesterol-ester-4,7,10,13,16-docosa + H2O → pmet_HMR_3593 in the lysosome. (arm), no gene assigned.
- cholesterol-ester-11,14-eicosa + H2O → pmet_HMR_3594 in the lysosome. (arm), no gene assigned.
- cholesterol-ester-13,16-docosa + H2O → pmet_HMR_3595 in the lysosome. (arm), no gene assigned.
- cholesterol-ester-10,13,16-docosa + H2O → pmet_HMR_3596 in the lysosome. (arm), no gene assigned.
- cholesterol + lauroyl-CoA → pmet_HMR_3625 in the endoplasmic reticulum. (arm), no gene assigned.
- cholesterol + tridecanoyl-CoA → pmet_HMR_3626 in the endoplasmic reticulum. (arm), no gene assigned.
- cholesterol + myristoyl-CoA → pmet_HMR_3627 in the endoplasmic reticulum. (arm), no gene assigned.
- (9E)-tetradecenoyl-CoA + cholesterol → pmet_HMR_3628 in the endoplasmic reticulum. (arm), no gene assigned.
- (7Z)-tetradecenoyl-CoA + cholesterol → pmet_HMR_3629 in the endoplasmic reticulum. (arm), no gene assigned.
- 5-tetradecenoyl-CoA + cholesterol → pmet_HMR_3630 in the endoplasmic reticulum. (arm), no gene assigned.
- cholesterol + pentadecanoyl-CoA → pmet_HMR_3631 in the endoplasmic reticulum. (arm), no gene assigned.
- cholesterol + palmitoyl-CoA → pmet_HMR_3632 in the endoplasmic reticulum. (arm), no gene assigned.
- 7-hexadecenoyl-CoA + cholesterol → pmet_HMR_3633 in the endoplasmic reticulum. (arm), no gene assigned.
- cholesterol + palmitoleoyl-CoA → pmet_HMR_3634 in the endoplasmic reticulum. (arm), no gene assigned.
- cholesterol + heptadecanoyl-CoA → pmet_HMR_3635 in the endoplasmic reticulum. (arm), no gene assigned.
- (10Z)-heptadecenoyl-CoA + cholesterol → pmet_HMR_3636 in the endoplasmic reticulum. (arm), no gene assigned.
- 9-heptadecenoyl-CoA + cholesterol → pmet_HMR_3637 in the endoplasmic reticulum. (arm), no gene assigned.
- cholesterol + stearoyl-CoA → pmet_HMR_3638 in the endoplasmic reticulum. (arm), no gene assigned.
- (13Z)-octadecenoyl-CoA + cholesterol → pmet_HMR_3639 in the endoplasmic reticulum. (arm), no gene assigned.
- cholesterol + cis-vaccenoyl-CoA → pmet_HMR_3640 in the endoplasmic reticulum. (arm), no gene assigned.
- cholesterol + oleoyl-CoA → pmet_HMR_3641 in the endoplasmic reticulum. (arm), no gene assigned.
- (9E)-octadecenoyl-CoA + cholesterol → pmet_HMR_3642 in the endoplasmic reticulum. (arm), no gene assigned.
- (7Z)-octadecenoyl-CoA + cholesterol → pmet_HMR_3643 in the endoplasmic reticulum. (arm), no gene assigned.
- (6Z,9Z)-octadecadienoyl-CoA + cholesterol → pmet_HMR_3644 in the endoplasmic reticulum. (arm), no gene assigned.
- cholesterol + nonadecanoyl-CoA → pmet_HMR_3645 in the endoplasmic reticulum. (arm), no gene assigned.
- cholesterol + eicosanoyl-CoA → pmet_HMR_3646 in the endoplasmic reticulum. (arm), no gene assigned.
- (13Z)-eicosenoyl-CoA + cholesterol → pmet_HMR_3647 in the endoplasmic reticulum. (arm), no gene assigned.
- (11Z)-eicosenoyl-CoA + cholesterol → pmet_HMR_3648 in the endoplasmic reticulum. (arm), no gene assigned.
- 9-eicosenoyl-CoA + cholesterol → pmet_HMR_3649 in the endoplasmic reticulum. (arm), no gene assigned.
- (8Z,11Z)-eicosadienoyl-CoA + cholesterol → pmet_HMR_3650 in the endoplasmic reticulum. (arm), no gene assigned.
- (5Z,8Z,11Z)-eicosatrienoyl-CoA + cholesterol → pmet_HMR_3651 in the endoplasmic reticulum. (arm), no gene assigned.
- cholesterol + heneicosanoyl-CoA → pmet_HMR_3652 in the endoplasmic reticulum. (arm), no gene assigned.
- cholesterol + docosanoyl-CoA → pmet_HMR_3653 in the endoplasmic reticulum. (arm), no gene assigned.
- (13Z)-docosenoyl-CoA + cholesterol → pmet_HMR_3654 in the endoplasmic reticulum. (arm), no gene assigned.
- (11Z)-docosenoyl-CoA + cholesterol → pmet_HMR_3655 in the endoplasmic reticulum. (arm), no gene assigned.
- cholesterol + tricosanoyl-CoA → pmet_HMR_3656 in the endoplasmic reticulum. (arm), no gene assigned.
- cholesterol + tetracosanoyl-CoA → pmet_HMR_3657 in the endoplasmic reticulum. (arm), no gene assigned.
- (15Z)-tetracosenoyl-CoA + cholesterol → pmet_HMR_3658 in the endoplasmic reticulum. (arm), no gene assigned.
- cholesterol + hexacosanoyl-CoA → pmet_HMR_3659 in the endoplasmic reticulum. (arm), no gene assigned.
- cholesterol + hexacosenoyl-CoA → pmet_HMR_3660 in the endoplasmic reticulum. (arm), no gene assigned.
- cholesterol + linolenoyl-CoA → pmet_HMR_3661 in the endoplasmic reticulum. (arm), no gene assigned.
- (6Z,9Z,12Z,15Z)-octadecatetraenoyl-CoA + cholesterol → pmet_HMR_3662 in the endoplasmic reticulum. (arm), no gene assigned.
- (8Z,11Z,14Z,17Z)-eicosatetraenoyl-CoA + cholesterol → pmet_HMR_3663 in the endoplasmic reticulum. (arm), no gene assigned.
- (5Z,8Z,11Z,14Z,17Z)-eicosapentaenoyl-CoA + cholesterol → pmet_HMR_3664 in the endoplasmic reticulum. (arm), no gene assigned.
- (7Z,10Z,13Z,16Z,19Z)-docosapentaenoyl-CoA + cholesterol → pmet_HMR_3665 in the endoplasmic reticulum. (arm), no gene assigned.
- (9Z,12Z,15Z,18Z,21Z)-tetracosapentaenoyl-CoA + cholesterol → pmet_HMR_3666 in the endoplasmic reticulum. (arm), no gene assigned.
- (6Z,9Z,12Z,15Z,18Z,21Z)-tetracosahexaenoyl-CoA + cholesterol → pmet_HMR_3667 in the endoplasmic reticulum. (arm), no gene assigned.
- (4Z,7Z,10Z,13Z,16Z,19Z)-docosahexaenoyl-CoA + cholesterol → pmet_HMR_3668 in the endoplasmic reticulum. (arm), no gene assigned.
- (11Z,14Z,17Z)-eicosatrienoyl-CoA + cholesterol → pmet_HMR_3669 in the endoplasmic reticulum. (arm), no gene assigned.
- 13,16,19-docosatrienoyl-CoA + cholesterol → pmet_HMR_3670 in the endoplasmic reticulum. (arm), no gene assigned.
- 10,13,16,19-docosatetraenoyl-CoA + cholesterol → pmet_HMR_3671 in the endoplasmic reticulum. (arm), no gene assigned.
- 12,15,18,21-tetracosatetraenoyl-CoA + cholesterol → pmet_HMR_3672 in the endoplasmic reticulum. (arm), no gene assigned.
- cholesterol + linoleoyl-CoA → pmet_HMR_3673 in the endoplasmic reticulum. (arm), no gene assigned.
- cholesterol + gamma-linolenoyl-CoA → pmet_HMR_3674 in the endoplasmic reticulum. (arm), no gene assigned.
- cholesterol + dihomo-gamma-linolenoyl-CoA → pmet_HMR_3675 in the endoplasmic reticulum. (arm), no gene assigned.
- arachidonyl-CoA + cholesterol → pmet_HMR_3676 in the endoplasmic reticulum. (arm), no gene assigned.
- (7Z,10Z,13Z,16Z)-docosatetraenoyl-CoA + cholesterol → pmet_HMR_3677 in the endoplasmic reticulum. (arm), no gene assigned.
- (9Z,12Z,15Z,18Z)-tetracosatetraenoyl-CoA + cholesterol → pmet_HMR_3678 in the endoplasmic reticulum. (arm), no gene assigned.
- (6Z,9Z,12Z,15Z,18Z)-tetracosapentaenoyl-CoA + cholesterol → pmet_HMR_3679 in the endoplasmic reticulum. (arm), no gene assigned.
- (4Z,7Z,10Z,13Z,16Z)-docosapentaenoyl-CoA + cholesterol → pmet_HMR_3680 in the endoplasmic reticulum. (arm), no gene assigned.
- (11Z,14Z)-eicosadienoyl-CoA + cholesterol → pmet_HMR_3681 in the endoplasmic reticulum. (arm), no gene assigned.
- (13Z,16Z)-docosadienoyl-CoA + cholesterol → pmet_HMR_3682 in the endoplasmic reticulum. (arm), no gene assigned.
- 10,13,16-docosatrienoyl-CoA + cholesterol → pmet_HMR_3683 in the endoplasmic reticulum. (arm), no gene assigned.
- cholesterol-ester-laur + H2O → pmet_HMR_3684 in the endoplasmic reticulum. (arm), no gene assigned.
- cholesterol-ester-tridec + H2O → pmet_HMR_3685 in the endoplasmic reticulum. (arm), no gene assigned.
- cholesterol-ester-myrist + H2O → pmet_HMR_3686 in the endoplasmic reticulum. (arm), no gene assigned.
- cholesterol-ester-9-tetrade + H2O → pmet_HMR_3687 in the endoplasmic reticulum. (arm), no gene assigned.
- cholesterol-ester-7-tetrade + H2O → pmet_HMR_3688 in the endoplasmic reticulum. (arm), no gene assigned.
- cholesterol-ester-5-tetra + H2O → pmet_HMR_3689 in the endoplasmic reticulum. (arm), no gene assigned.
- cholesterol-ester-penta + H2O → pmet_HMR_3690 in the endoplasmic reticulum. (arm), no gene assigned.
- cholesterol-ester-palm + H2O → pmet_HMR_3691 in the endoplasmic reticulum. (arm), no gene assigned.
- cholesterol-ester-7-hexa + H2O → pmet_HMR_3692 in the endoplasmic reticulum. (arm), no gene assigned.
- cholesterol-ester-palmn + H2O → pmet_HMR_3693 in the endoplasmic reticulum. (arm), no gene assigned.
- cholesterol-ester-hepta + H2O → pmet_HMR_3694 in the endoplasmic reticulum. (arm), no gene assigned.
- cholesterol-ester-10-hepta + H2O → pmet_HMR_3695 in the endoplasmic reticulum. (arm), no gene assigned.
- cholesterol-ester-9-heptade + H2O → pmet_HMR_3696 in the endoplasmic reticulum. (arm), no gene assigned.
- cholesterol-ester-stea + H2O → pmet_HMR_3697 in the endoplasmic reticulum. (arm), no gene assigned.
- cholesterol-ester-13-octade + H2O → pmet_HMR_3698 in the endoplasmic reticulum. (arm), no gene assigned.
- cholesterol-ester-cis-vac + H2O → pmet_HMR_3699 in the endoplasmic reticulum. (arm), no gene assigned.
- cholesterol-ester-ol + H2O → pmet_HMR_3700 in the endoplasmic reticulum. (arm), no gene assigned.
- cholesterol-ester-9-octa + H2O → pmet_HMR_3701 in the endoplasmic reticulum. (arm), no gene assigned.
- cholesterol-ester-7-octade + H2O → pmet_HMR_3702 in the endoplasmic reticulum. (arm), no gene assigned.
- cholesterol-ester-6,9-octa + H2O → pmet_HMR_3703 in the endoplasmic reticulum. (arm), no gene assigned.
- cholesterol-ester-nanode + H2O → pmet_HMR_3704 in the endoplasmic reticulum. (arm), no gene assigned.
- cholesterol-ester-eico + H2O → pmet_HMR_3705 in the endoplasmic reticulum. (arm), no gene assigned.
- cholesterol-ester-13-eicose + H2O → pmet_HMR_3706 in the endoplasmic reticulum. (arm), no gene assigned.
- cholesterol-ester-11-eico + H2O → pmet_HMR_3707 in the endoplasmic reticulum. (arm), no gene assigned.
- cholesterol-ester-9-eicose + H2O → pmet_HMR_3708 in the endoplasmic reticulum. (arm), no gene assigned.
- cholesterol-ester-8,11-eico + H2O → pmet_HMR_3709 in the endoplasmic reticulum. (arm), no gene assigned.
- cholesterol-ester-5,8,11-eico + H2O → pmet_HMR_3710 in the endoplasmic reticulum. (arm), no gene assigned.
- cholesterol-ester-heneico + H2O → pmet_HMR_3711 in the endoplasmic reticulum. (arm), no gene assigned.
- cholesterol-ester-docosa + H2O → pmet_HMR_3712 in the endoplasmic reticulum. (arm), no gene assigned.
- cholesterol-ester-13-docose + H2O → pmet_HMR_3713 in the endoplasmic reticulum. (arm), no gene assigned.
- cholesterol-ester-11-docose + H2O → pmet_HMR_3714 in the endoplasmic reticulum. (arm), no gene assigned.
- cholesterol-ester-trico + H2O → pmet_HMR_3715 in the endoplasmic reticulum. (arm), no gene assigned.
- cholesterol-ester-tetraco + H2O → pmet_HMR_3716 in the endoplasmic reticulum. (arm), no gene assigned.
- cholesterol-ester-15-tetra + H2O → pmet_HMR_3717 in the endoplasmic reticulum. (arm), no gene assigned.
- cholesterol-ester-hexacosa + H2O → pmet_HMR_3718 in the endoplasmic reticulum. (arm), no gene assigned.
- cholesterol-ester-hexecose + H2O → pmet_HMR_3719 in the endoplasmic reticulum. (arm), no gene assigned.
- cholesterol-ester-linolen + H2O → pmet_HMR_3720 in the endoplasmic reticulum. (arm), no gene assigned.
- cholesterol-ester-6,9,12,15-octa + H2O → pmet_HMR_3721 in the endoplasmic reticulum. (arm), no gene assigned.
- cholesterol-ester-8,11,14,17-eico + H2O → pmet_HMR_3722 in the endoplasmic reticulum. (arm), no gene assigned.
- cholesterol-ester-5,8,11,14,17-eico + H2O → pmet_HMR_3723 in the endoplasmic reticulum. (arm), no gene assigned.
- cholesterol-ester-7,10,13,16,19-docosa + H2O → pmet_HMR_3724 in the endoplasmic reticulum. (arm), no gene assigned.
- cholesterol-ester-9,12,15,18,21-tetra + H2O → pmet_HMR_3725 in the endoplasmic reticulum. (arm), no gene assigned.
- cholesterol-ester-6,9,12,15,18,21-tetra + H2O → pmet_HMR_3726 in the endoplasmic reticulum. (arm), no gene assigned.
- cholesterol-ester-4,7,10,13,16,19-doco + H2O → pmet_HMR_3727 in the endoplasmic reticulum. (arm), no gene assigned.
- cholesterol-ester-11,14,17-eico + H2O → pmet_HMR_3728 in the endoplasmic reticulum. (arm), no gene assigned.
- cholesterol-ester-13,16,19-doco + H2O → pmet_HMR_3729 in the endoplasmic reticulum. (arm), no gene assigned.
- cholesterol-ester-10,13,16,19-docosa + H2O → pmet_HMR_3730 in the endoplasmic reticulum. (arm), no gene assigned.
- cholesterol-ester-12,15,18,21-tetracosa + H2O → pmet_HMR_3731 in the endoplasmic reticulum. (arm), no gene assigned.
- cholesterol-ester-lin + H2O → pmet_HMR_3732 in the endoplasmic reticulum. (arm), no gene assigned.
- cholesterol-ester-gamma-lin + H2O → pmet_HMR_3733 in the endoplasmic reticulum. (arm), no gene assigned.
- cholesterol-ester-dihomo-gamma + H2O → pmet_HMR_3734 in the endoplasmic reticulum. (arm), no gene assigned.
- cholesterol-ester-arach + H2O → pmet_HMR_3735 in the endoplasmic reticulum. (arm), no gene assigned.
- cholesterol-ester-7,10,13,16-docosa + H2O → pmet_HMR_3736 in the endoplasmic reticulum. (arm), no gene assigned.
- cholesterol-ester-9,12,15,18-tetraco + H2O → pmet_HMR_3737 in the endoplasmic reticulum. (arm), no gene assigned.
- cholesterol-ester-6,9,12,15,18-tetraco + H2O → pmet_HMR_3738 in the endoplasmic reticulum. (arm), no gene assigned.
- cholesterol-ester-4,7,10,13,16-docosa + H2O → pmet_HMR_3739 in the endoplasmic reticulum. (arm), no gene assigned.
- cholesterol-ester-11,14-eicosa + H2O → pmet_HMR_3740 in the endoplasmic reticulum. (arm), no gene assigned.
- cholesterol-ester-13,16-docosa + H2O → pmet_HMR_3741 in the endoplasmic reticulum. (arm), no gene assigned.
- cholesterol-ester-10,13,16-docosa + H2O → pmet_HMR_3742 in the endoplasmic reticulum. (arm), no gene assigned.
- H2O + phytoceramide pool → pmet_HMR_0716 in the cytosol. (arm), no gene assigned.
- ceramide pool + CoA → pmet_HMR_0733 in the Golgi apparatus. (arm), no gene assigned.
- ceramide pool + PC-LD pool → pmet_HMR_0735 in the Golgi apparatus. (arm), no gene assigned.
- ATP + sphinganine → pmet_HMR_0744 in the cytosol. (arm), no gene assigned.
- H2O + sphinganine-1-phosphate → pmet_HMR_0746 in the cytosol. (arm), no gene assigned.
- acyl-CoA-LD-SM pool + sphinganine → pmet_HMR_0750 in the cytosol. (arm), no gene assigned.
- dihydroceramide pool + H2O → pmet_HMR_0753 in the cytosol. (arm), no gene assigned.
- dihydroceramide pool + H+ + NADPH + O2 → pmet_HMR_0754 in the cytosol. (arm), no gene assigned.
- ceramide pool + CoA → pmet_HMR_0758 in the cytosol. (arm), no gene assigned.
- glucosylceramide pool + H2O → pmet_HMR_0762 in the cytosol. (arm), no gene assigned.
- glucosylceramide pool + UDP-galactose → pmet_HMR_0765 in the endoplasmic reticulum. (arm), no gene assigned.
- ceramide-1P pool + H2O → pmet_HMR_0767 in the cytosol. (arm), no gene assigned.
- ATP + sphingosine → pmet_HMR_0773 in the cytosol. (arm), no gene assigned.
- H2O + sphingosine-1-phosphate → pmet_HMR_0775 in the cytosol. (arm), no gene assigned.
- CMP-N-acetylneuraminate + galactosylgloboside → pmet_HMR_8155 in the Golgi apparatus. (arm), no gene assigned.
- CMP-N-acetylneuraminate + GA1 → pmet_HMR_8167 in the Golgi apparatus. (arm), no gene assigned.
- CMP-N-acetylneuraminate + GM1b → pmet_HMR_8168 in the Golgi apparatus. (arm), no gene assigned.
- CMP-N-acetylneuraminate + GM1 → pmet_HMR_8188 in the Golgi apparatus. (arm), no gene assigned.
- CMP-N-acetylneuraminate + GD1b → pmet_HMR_8189 in the Golgi apparatus. (arm), no gene assigned.
- galactosylgloboside + GDP-L-fucose → pmet_HMR_8221 in the Golgi apparatus. (arm), no gene assigned.
- H2O + sphingosylphosphorylcholine → pmet_HMR_8246 in the cytosol. (arm), no gene assigned.
- glyceraldehyde + H+ + NADPH → pmet_HMR_0453 in the cytosol. (arm), no gene assigned.
- glyceraldehyde + H2O + NAD+ → pmet_HMR_0456 in the cytosol. (arm), no gene assigned.
- glycerol + NADP+ → pmet_HMR_0458 in the mitochondria. (arm), no gene assigned.
- glyceraldehyde + H2O + NAD+ → pmet_HMR_0459 in the mitochondria. (arm), no gene assigned.
- H2O + PC-LD pool → pmet_HMR_0463 in the endoplasmic reticulum. (arm), no gene assigned.
- lauroyl-CoA + sn-glycerol-3-phosphate → pmet_HMR_0486 in the cytosol. (arm), no gene assigned.
- sn-glycerol-3-phosphate + tridecanoyl-CoA → pmet_HMR_0487 in the cytosol. (arm), no gene assigned.
- myristoyl-CoA + sn-glycerol-3-phosphate → pmet_HMR_0488 in the cytosol. (arm), no gene assigned.
- (9E)-tetradecenoyl-CoA + sn-glycerol-3-phosphate → pmet_HMR_0489 in the cytosol. (arm), no gene assigned.
- (7Z)-tetradecenoyl-CoA + sn-glycerol-3-phosphate → pmet_HMR_0490 in the cytosol. (arm), no gene assigned.
- 5-tetradecenoyl-CoA + sn-glycerol-3-phosphate → pmet_HMR_0491 in the cytosol. (arm), no gene assigned.
- pentadecanoyl-CoA + sn-glycerol-3-phosphate → pmet_HMR_0492 in the cytosol. (arm), no gene assigned.
- palmitoyl-CoA + sn-glycerol-3-phosphate → pmet_HMR_0493 in the cytosol. (arm), no gene assigned.
- palmitoleoyl-CoA + sn-glycerol-3-phosphate → pmet_HMR_0494 in the cytosol. (arm), no gene assigned.
- 7-hexadecenoyl-CoA + sn-glycerol-3-phosphate → pmet_HMR_0495 in the cytosol. (arm), no gene assigned.
- heptadecanoyl-CoA + sn-glycerol-3-phosphate → pmet_HMR_0496 in the cytosol. (arm), no gene assigned.
- (10Z)-heptadecenoyl-CoA + sn-glycerol-3-phosphate → pmet_HMR_0497 in the cytosol. (arm), no gene assigned.
- 9-heptadecenoyl-CoA + sn-glycerol-3-phosphate → pmet_HMR_0498 in the cytosol. (arm), no gene assigned.
- sn-glycerol-3-phosphate + stearoyl-CoA → pmet_HMR_0499 in the cytosol. (arm), no gene assigned.
- (13Z)-octadecenoyl-CoA + sn-glycerol-3-phosphate → pmet_HMR_0500 in the cytosol. (arm), no gene assigned.
- cis-vaccenoyl-CoA + sn-glycerol-3-phosphate → pmet_HMR_0501 in the cytosol. (arm), no gene assigned.
- oleoyl-CoA + sn-glycerol-3-phosphate → pmet_HMR_0502 in the cytosol. (arm), no gene assigned.
- (9E)-octadecenoyl-CoA + sn-glycerol-3-phosphate → pmet_HMR_0503 in the cytosol. (arm), no gene assigned.
- (7Z)-octadecenoyl-CoA + sn-glycerol-3-phosphate → pmet_HMR_0504 in the cytosol. (arm), no gene assigned.
- (6Z,9Z)-octadecadienoyl-CoA + sn-glycerol-3-phosphate → pmet_HMR_0505 in the cytosol. (arm), no gene assigned.
- nonadecanoyl-CoA + sn-glycerol-3-phosphate → pmet_HMR_0506 in the cytosol. (arm), no gene assigned.
- eicosanoyl-CoA + sn-glycerol-3-phosphate → pmet_HMR_0507 in the cytosol. (arm), no gene assigned.
- (13Z)-eicosenoyl-CoA + sn-glycerol-3-phosphate → pmet_HMR_0508 in the cytosol. (arm), no gene assigned.
- (11Z)-eicosenoyl-CoA + sn-glycerol-3-phosphate → pmet_HMR_0509 in the cytosol. (arm), no gene assigned.
- 9-eicosenoyl-CoA + sn-glycerol-3-phosphate → pmet_HMR_0510 in the cytosol. (arm), no gene assigned.
- (8Z,11Z)-eicosadienoyl-CoA + sn-glycerol-3-phosphate → pmet_HMR_0511 in the cytosol. (arm), no gene assigned.
- (5Z,8Z,11Z)-eicosatrienoyl-CoA + sn-glycerol-3-phosphate → pmet_HMR_0512 in the cytosol. (arm), no gene assigned.
- heneicosanoyl-CoA + sn-glycerol-3-phosphate → pmet_HMR_0513 in the cytosol. (arm), no gene assigned.
- docosanoyl-CoA + sn-glycerol-3-phosphate → pmet_HMR_0514 in the cytosol. (arm), no gene assigned.
- (13Z)-docosenoyl-CoA + sn-glycerol-3-phosphate → pmet_HMR_0515 in the cytosol. (arm), no gene assigned.
- (11Z)-docosenoyl-CoA + sn-glycerol-3-phosphate → pmet_HMR_0516 in the cytosol. (arm), no gene assigned.
- sn-glycerol-3-phosphate + tricosanoyl-CoA → pmet_HMR_0517 in the cytosol. (arm), no gene assigned.
- sn-glycerol-3-phosphate + tetracosanoyl-CoA → pmet_HMR_0518 in the cytosol. (arm), no gene assigned.
- (15Z)-tetracosenoyl-CoA + sn-glycerol-3-phosphate → pmet_HMR_0519 in the cytosol. (arm), no gene assigned.
- hexacosanoyl-CoA + sn-glycerol-3-phosphate → pmet_HMR_0520 in the cytosol. (arm), no gene assigned.
- hexacosenoyl-CoA + sn-glycerol-3-phosphate → pmet_HMR_0521 in the cytosol. (arm), no gene assigned.
- linolenoyl-CoA + sn-glycerol-3-phosphate → pmet_HMR_0522 in the cytosol. (arm), no gene assigned.
- (6Z,9Z,12Z,15Z)-octadecatetraenoyl-CoA + sn-glycerol-3-phosphate → pmet_HMR_0523 in the cytosol. (arm), no gene assigned.
- (8Z,11Z,14Z,17Z)-eicosatetraenoyl-CoA + sn-glycerol-3-phosphate → pmet_HMR_0524 in the cytosol. (arm), no gene assigned.
- (5Z,8Z,11Z,14Z,17Z)-eicosapentaenoyl-CoA + sn-glycerol-3-phosphate → pmet_HMR_0525 in the cytosol. (arm), no gene assigned.
- (7Z,10Z,13Z,16Z,19Z)-docosapentaenoyl-CoA + sn-glycerol-3-phosphate → pmet_HMR_0526 in the cytosol. (arm), no gene assigned.
- (9Z,12Z,15Z,18Z,21Z)-tetracosapentaenoyl-CoA + sn-glycerol-3-phosphate → pmet_HMR_0527 in the cytosol. (arm), no gene assigned.
- (6Z,9Z,12Z,15Z,18Z,21Z)-tetracosahexaenoyl-CoA + sn-glycerol-3-phosphate → pmet_HMR_0528 in the cytosol. (arm), no gene assigned.
- (4Z,7Z,10Z,13Z,16Z,19Z)-docosahexaenoyl-CoA + sn-glycerol-3-phosphate → pmet_HMR_0529 in the cytosol. (arm), no gene assigned.
- (11Z,14Z,17Z)-eicosatrienoyl-CoA + sn-glycerol-3-phosphate → pmet_HMR_0530 in the cytosol. (arm), no gene assigned.
- 13,16,19-docosatrienoyl-CoA + sn-glycerol-3-phosphate → pmet_HMR_0531 in the cytosol. (arm), no gene assigned.
- 10,13,16,19-docosatetraenoyl-CoA + sn-glycerol-3-phosphate → pmet_HMR_0532 in the cytosol. (arm), no gene assigned.
- 12,15,18,21-tetracosatetraenoyl-CoA + sn-glycerol-3-phosphate → pmet_HMR_0533 in the cytosol. (arm), no gene assigned.
- linoleoyl-CoA + sn-glycerol-3-phosphate → pmet_HMR_0534 in the cytosol. (arm), no gene assigned.
- gamma-linolenoyl-CoA + sn-glycerol-3-phosphate → pmet_HMR_0535 in the cytosol. (arm), no gene assigned.
- dihomo-gamma-linolenoyl-CoA + sn-glycerol-3-phosphate → pmet_HMR_0536 in the cytosol. (arm), no gene assigned.
- arachidonyl-CoA + sn-glycerol-3-phosphate → pmet_HMR_0537 in the cytosol. (arm), no gene assigned.
- (7Z,10Z,13Z,16Z)-docosatetraenoyl-CoA + sn-glycerol-3-phosphate → pmet_HMR_0538 in the cytosol. (arm), no gene assigned.
- (9Z,12Z,15Z,18Z)-tetracosatetraenoyl-CoA + sn-glycerol-3-phosphate → pmet_HMR_0539 in the cytosol. (arm), no gene assigned.
- (6Z,9Z,12Z,15Z,18Z)-tetracosapentaenoyl-CoA + sn-glycerol-3-phosphate → pmet_HMR_0540 in the cytosol. (arm), no gene assigned.
- (4Z,7Z,10Z,13Z,16Z)-docosapentaenoyl-CoA + sn-glycerol-3-phosphate → pmet_HMR_0541 in the cytosol. (arm), no gene assigned.
- (11Z,14Z)-eicosadienoyl-CoA + sn-glycerol-3-phosphate → pmet_HMR_0542 in the cytosol. (arm), no gene assigned.
- (13Z,16Z)-docosadienoyl-CoA + sn-glycerol-3-phosphate → pmet_HMR_0543 in the cytosol. (arm), no gene assigned.
- 10,13,16-docosatrienoyl-CoA + sn-glycerol-3-phosphate → pmet_HMR_0544 in the cytosol. (arm), no gene assigned.
- 1-acylglycerol-3P-LD-TG1 pool + acyl-CoA-LD-TG2 pool → pmet_HMR_0588 in the cytosol. (arm), no gene assigned.
- H2O + phosphatidate-LD-TAG pool → pmet_HMR_0596 in the cytosol. (arm), no gene assigned.
- H2O + PC-LD pool → pmet_HMR_5254 in the lysosome. (arm), no gene assigned.
- 1-alkyl-2-acylglycerol + CDP-ethanolamine → pmet_HMR_7599 in the cytosol. (arm), no gene assigned.
- ATP + glycerol → pmet_HMR_0448 in the mitochondria. (arm), no gene assigned.
- ATP + glycerol → pmet_HMR_0450 in the cytosol. (arm), no gene assigned.